Purine synthesis in Bacillus cereus TIAC219
Subsystem of AGORA2 Bacillus cereus TIAC219, a genome-scale metabolic model of Bacillus cereus TIAC219, version 2.01. It holds 11 reactions and 14 genes.

reaction | equation | compartment | EC | gene rule | PMID
adenylsuccinate lyase | N6-(1,2-Dicarboxyethyl)-AMP ⇌ AMP + Fumarate | cytosol | 4.3.2.2 | (IAY_RS31415 or IAY_RS18190 or WP_000625682.1 or WP_001089380.1) or (WP_001089380.1 or IAY_RS18190 or WP_000625682.1 or IAY_RS31415) | -
adenylosuccinate lyase | (S)-2-[5-Amino-1-(5-phospho-D-ribosyl)imidazole-4-carboxamido]succinate ⇌ 5-Amino-1-(5-Phospho-D-ribosyl)imidazole-4-carboxamide + Fumarate | cytosol | 4.3.2.2 | (IAY_RS31415 or IAY_RS18190 or WP_000625682.1 or WP_001089380.1) or (IAY_RS31415 or IAY_RS18190 or WP_000625682.1 or WP_001089380.1) | -
Phosphoribosylaminoimidazolecarboxamide Formyltransferase | 10-Formyltetrahydrofolate + 5-Amino-1-(5-Phospho-D-ribosyl)imidazole-4-carboxamide ⇌ 5-Formamido-1-(5-phospho-D-ribosyl)imidazole-4-carboxamide + 5,6,7,8-Tetrahydrofolate | cytosol | 2.1.2.3 | 718222.3.5331_12.peg | -
IMP Cyclohydrolase | H2O + IMP ⇌ 5-Formamido-1-(5-phospho-D-ribosyl)imidazole-4-carboxamide | cytosol | 2.1.2.3, 3.5.4.10 | 718222.3.5331_12.peg | -
Glutamine Phosphoribosyldiphosphate Amidotransferase | L-glutamine + H2O + 5-Phospho-alpha-D-ribose 1-diphosphate → L-glutamate + Diphosphate + 5-Phospho-beta-D-ribosylamine | cytosol | 2.4.2.14 | 718222.3.5334.peg | -
phosphoribosylglycinamide synthetase | ATP + Glycine + 5-Phospho-beta-D-ribosylamine → ADP + N1-(5-Phospho-D-ribosyl)glycinamide + H+ + phosphate | cytosol | 6.3.4.13 | 718222.3.5330.peg | -
phosphoribosylglycinamide formyltransferase, irreversible | 10-Formyltetrahydrofolate + N1-(5-Phospho-D-ribosyl)glycinamide → N2-Formyl-N1-(5-phospho-D-ribosyl)glycinamide + H+ + 5,6,7,8-Tetrahydrofolate | cytosol | 2.1.2.2 | 718222.3.5332_3.peg | -
Phosphoribosylformylglycinamidine Synthase | ATP + N2-Formyl-N1-(5-phospho-D-ribosyl)glycinamide + L-glutamine + H2O → ADP + 2-(Formamido)-N1-(5-phospho-D-ribosyl)acetamidine + L-glutamate + H+ + phosphate | cytosol | 6.3.5.3 | 718222.3.5335_5.peg or 718222.3.5336_6.peg or 718222.3.5337_7.peg | -
phosphoribosylaminoimidazole synthase | ATP + 2-(Formamido)-N1-(5-phospho-D-ribosyl)acetamidine → ADP + 5-amino-1-(5-phospho-D-ribosyl)imidazole + 2 H+ + phosphate | cytosol | 6.3.3.1 | 718222.3.5333_8.peg | -
Phosphoribosylaminoimidazole carboxylase | 5-amino-1-(5-phospho-D-ribosyl)imidazole + ATP + Bicarbonate → 5-amino-1-(5-phospho-D-ribosyl)imidazole-4-carboxylate + ADP + H+ + phosphate | cytosol | 4.1.1.21 | 718222.3.5340_9.peg | -
phosphoribosylaminoimidazolesuccinocarboxamide synthase | 5-amino-1-(5-phospho-D-ribosyl)imidazole-4-carboxylate + L-aspartate + ATP → (S)-2-[5-Amino-1-(5-phospho-D-ribosyl)imidazole-4-carboxamido]succinate + ADP + H+ + phosphate | cytosol | 6.3.2.6 | 718222.3.5338_10.peg | -

Genes: IAY_RS31415, IAY_RS18190, WP_000625682.1, WP_001089380.1, 718222.3.5331_12.peg, 718222.3.5340_9.peg, 718222.3.5332_3.peg, 718222.3.5334.peg, 718222.3.5330.peg, 718222.3.5333_8.peg, 718222.3.5338_10.peg, 718222.3.5335_5.peg, 718222.3.5336_6.peg, 718222.3.5337_7.peg